One subsystem of 29347.0 (lanl/friendlyNets), a genome-scale metabolic model of [Clostridium] scindens: 4 reactions and 8 genes.
The model file names no subsystems; reactions are grouped by the subsystem or pathway that their identifiers have in BiGG, VMH, KEGG or MetaCyc, so a group may be only a fragment of its pathway.

1. rxn45425_c0, EC 4.1.99.22
   A(H2) + S-Adenosyl-L-methionine + GTP <-> 5'-Deoxyadenosine + an oxidized electron carrier + (8S)-3',8-cyclo-7,8-dihydroguanosine 5'-triphosphate + L-Methionine + H+  (cytosol)
   Genes: QYX27530.1

2. rxn45996_c0, EC 4.6.1.17
   H2O + (8S)-3',8-cyclo-7,8-dihydroguanosine 5'-triphosphate <-> 8-amino-2,12,12-trihydroxy-4,4a,5a,6,9,10,11,11a,12,12a-decahydro-[1,3,2]dioxaphosphinino[4',5':5,6]pyrano[3,2-g]pteridine 2-oxide + PPi  (cytosol)
   Genes: QYX28306.1

3. ATP:molybdopterin adenylyltransferase, EC 2.7.7.75
   Molybdopterin + ATP <-> PPi + 5'-O-{[({[(5aR,8R,9aR)-2-amino-4-oxo-6-sulfanyl-7-sulfido-3,5,5a,8,9a,10-hexahydro-4H-pyrano[3,2-g]pteridin-8-yl]methoxy}phosphinato)oxy]phosphinato}adenosine  (cytosol)
   Genes: QYX28679.1 or QYX27524.1

4. adenylyl-molybdopterin:molybdate molybdate transferase (AMP-forming), EC 2.10.1.1
   Molybdate + 5'-O-{[({[(5aR,8R,9aR)-2-amino-4-oxo-6-sulfanyl-7-sulfido-3,5,5a,8,9a,10-hexahydro-4H-pyrano[3,2-g]pteridin-8-yl]methoxy}phosphinato)oxy]phosphinato}adenosine + H+ -> Mo-molybdopterin + H2O + AMP  (cytosol)
   Genes: QYX27535.1 or QYX27536.1 or QYX28561.1 or QYX27497.1

Subsystem: molybdenum cofactor biosynthesis